Lachnobacterium_bovis_C6A12_[LacbovC6A12_FD]-draft (thh32/MiMiC2): felinine and 3-methyl-3-sulfanylbutan-1-ol biosynthesis
Organism: Lachnobacterium bovis C6A12
7 reactions and 3 genes.

- H2O + L-Cysteine → H+ + Pyruvate + NH3 + H2S in the cytosol. L-Cysteine hydrogen-sulfide-lyase (deaminating; pyruvate-forming) (EC 4.4.1.1, 4.2.1.15), encoded by scaffold00004_4222_5481 or scaffold00005_140990_142069 or scaffold00005_142171_143316. KEGG R00782; MetaNetX MNXR96994.
- H2O + L-Cystine ⇌ Pyruvate + NH3 + Thiocysteine in the cytosol. L-Cystine L-Cysteine-lyase (deaminating) (EC 4.4.1.1, 4.2.1.15), encoded by scaffold00004_4222_5481 or scaffold00005_140990_142069 or scaffold00005_142171_143316. KEGG R02408; MetaNetX MNXR96943.
- H2O + Cystathionine → Pyruvate + NH3 + Homocysteine in the cytosol. Cystathionine L-homocysteine-lyase (deaminating) (EC 4.4.1.13, 4.4.1.6, 4.4.1.8), encoded by scaffold00005_142171_143316.
- H2O + Selenocystathionine → Pyruvate + NH3 + Selenohomocysteine in the cytosol. Selenocystathionine L-homocysteine-lyase (deaminating) (EC 4.4.1.13, 4.4.1.6, 4.4.1.8), encoded by scaffold00005_142171_143316. KEGG R04941; MetaNetX MNXR104316.
- H2O + H+ + S-Alkyl-L-cysteine → Pyruvate + NH3 + Alkyl thiol in the cytosol. S-Alkyl-L-cysteine alkylthiol-lyase (deaminating) (EC 4.4.1.13, 4.4.1.6, 4.4.1.8), encoded by scaffold00005_142171_143316. KEGG R02953; MetaNetX MNXR107849.
- H2O + H+ + S-Aryl-L-cysteine → Pyruvate + NH3 + RSH in the cytosol. RS-CH2-CH(NH3+)COO- thiol-lyase (deaminating) (EC 4.4.1.13, 4.4.1.6, 4.4.1.8), encoded by scaffold00005_142171_143316. KEGG R03528; MetaNetX MNXR108231.
- H2O + (2R)-2-azaniumyl-4-{[(2R)-2-azaniumyl-2-carboxylatoethyl]sulfanyl}butanoate → Pyruvate + NH3 + Homocysteine in the cytosol. L-cystathionine L-homocysteine-lyase (deaminating; pyruvate-forming) (EC 4.4.1.13, 4.4.1.6, 4.4.1.8), encoded by scaffold00005_142171_143316.

Genes: scaffold00004_4222_5481, scaffold00005_140990_142069, scaffold00005_142171_143316